One subsystem of clustergrams (jdtibochab/sensitivityAnalysis), a genome-scale metabolic model of Saccharomyces cerevisiae S288C: 19 reactions and 12 genes.

reaction | equation | compartment | EC | gene rule | PMID
4-Hydroxy-L-threonine synthase | H2O + O-Phospho-4-hydroxy-L-threonine -> 4-Hydroxy-L-threonine + Phosphate | cytosol | 4.2.3, 4.2.3.1 | THR4 [YCR053W] | -
2 aminoadipate transaminase | L-Glutamate + 2 Oxoadipate <-> 2-Oxoglutarate + L 2 Aminoadipate | cytosol | 2.6.1.39 | - | -
L aminoadipate semialdehyde dehydrogenase  NADPH | ATP + H+ + NADPH + L 2 Aminoadipate -> AMP + NADP+ + Diphosphate + L 2 Aminoadipate 6 semialdehyde | cytosol | 1.2.1.95, 1.2.1. | LYS2 [YBR115C] and LYS5 [YGL154C] | -
Saccharopine dehydrogenase  NADP  L glutamate forming | L-Glutamate + H+ + NADPH + L 2 Aminoadipate 6 semialdehyde <-> H2O + NADP+ + L Saccharopine | cytosol | 1.5.1.10, 1.5.1.9 | LYS9 [YNR050C] | -
Saccharopine dehydrogenase  NAD  L lysine forming | H2O + NAD+ + L Saccharopine <-> 2-Oxoglutarate + H+ + L-Lysine + NADH | cytosol | 1.5.1.7 | LYS1 [YIR034C] | -
L aminoadipate semialdehyde dehydrogenase  NADH | ATP + H+ + NADH + L 2 Aminoadipate -> AMP + NAD+ + Diphosphate + L 2 Aminoadipate 6 semialdehyde | cytosol | 1.2.1.31 | LYS2 [YBR115C] and LYS5 [YGL154C] | -
L-allo-threonine dehydrogenase | L-Allo-threonine + NADP+ <-> L-2-Amino-3-oxobutanoate + H+ + NADPH | cytosol | 1.1.1.381 | ORA1 [YMR226C] | -
L-2-amino-3-oxobutanoate decarboxylation (spontaneous) | L-2-Amino-3-oxobutanoate + H+ -> Aminoacetone + CO2 | cytosol | 1.1.1.381 | - | -
Glycine C acetyltransferase  irreversible | L-2-Amino-3-oxobutanoate + CoA -> Acetyl-CoA + Glycine | cytosol | - | - | -
2 methylcitrate dehydratase  mitochondrial | 2 Hydroxybutane 1 2 4 tricarboxylate <-> H2O + But 1 ene 1 2 4 tricarboxylate | mitochondrion | - | - | -
Homoacontinate hydratase  mitochondrial | H2O + But 1 ene 1 2 4 tricarboxylate <-> Homoisocitrate | mitochondrion | 4.2.1.114, 4.2.1.36 | LYS4 [YDR234W] | -
Homoisocitrate dehydrogenase | NAD+ + Homoisocitrate <-> H+ + NADH + Oxaloglutarate | mitochondrion | 1.1.1.155, 1.1.1.286, 1.1.1.87 | LYS12 [YIL094C] | -
Non enzymatic reaction | H+ + Oxaloglutarate <-> CO2 + 2 Oxoadipate | mitochondrion | 1.1.1.286, 1.1.1.87 | - | -
L-allo-Threonine Aldolase | L-Allo-threonine -> Acetaldehyde + Glycine | cytosol | - | GLY1 [YEL046C] | -
L threonine deaminase  mitochondrial | L-Threonine -> 2-Oxobutanoate + Ammonium | mitochondrion | 4.3.1.19 | ILV1 [YER086W] | -
2 Oxobutanoate dehydrogenase | 2-Oxobutanoate + CoA + NAD+ -> CO2 + NADH + Propanoyl-CoA | mitochondrion | - | - | -
Threonine synthase | H2O + O-Phospho-L-homoserine -> Phosphate + L-Threonine | cytosol | 4.2.3.1 | THR4 [YCR053W] | -
Threonine aldolase | L-Threonine -> Acetaldehyde + Glycine | cytosol | - | GLY1 [YEL046C] | -
L-threonine deaminase | L-Threonine -> 2-Oxobutanoate + Ammonium | cytosol | 4.3.1.19 | CHA1 [YCL064C] or SRY1 [YKL218C] | -

Subsystem: Threonine and Lysine Metabolism